AGORA2 Escherichia coli E2348 69: Pyrimidine catabolism
Organism: Escherichia coli E2348 69
16 reactions and 22 genes.

- 2-Deoxy-5-hydroxymethylcytidine-5-diphosphate + ATP <=> 2-Deoxy-5-hydroxymethylcytidine-5-triphosphate + ADP in the cytosol. ATP:2-deoxy-5-hydroxymethylcytidine-5-diphosphate phosphotransferase, encoded by WP_000963849.1.
- cytosine + H2O + H+ => Ammonium + uracil in the cytosol. Cytosine Deaminase (EC 3.5.4.1), encoded by L890_RS11500 or WP_001299008.1.
- phosphate + Uridine <=> alpha-D-Ribose 1-phosphate + uracil in the cytosol. Pyrimidine-Nucleoside Phosphorylase (Uracil) (EC 2.4.2.2, 2.4.2.3), encoded by WP_000045165.1 or L890_RS10935.
- dCTP + 2 H2O => dUMP + Ammonium + Diphosphate in the cytosol. dCTP aminohydrolase (dUMP-forming), encoded by L890_RS21370 or WP_000553553.1.
- dUMP + H2O => Deoxyuridine + phosphate in the cytosol. 5-Nucleotidase (dUMP) (EC 3.1.3.5, 3.1.3.89), encoded by (L890_RS12675 or L890_RS12665 or WP_024201086.1 or L890_RS02560 or L890_RS12660) or L890_RS01440.
- 5,6-dihydrouracil + H2O => N-carbamoyl-beta-alaninate + H+ in the cytosol. Dihydropyrimidinase (5, 6-Dihydrouracil) (EC 3.5.2.2), encoded by L890_RS08775.
- 5,6-dihydrothymine + H2O => 3-Ureidoisobutyrate + H+ in the cytosol. Dihydropyrimidinase (Dihydrothymine) (EC 3.5.2.2), encoded by L890_RS08775.
- dUTP + H2O => dUMP + H+ + Diphosphate in the cytosol. DUTP Diphosphatase (EC 3.6.1.-, 3.6.1.23, 3.6.1.9), encoded by (L890_RS10345 or WP_000976070.1) or (L890_RS00165 or WP_001296428.1 or WP_000892317.1).
- 5-Methylcytosine + H2O + H+ => Ammonium + Thymine in the cytosol. 5-Methylcytosine aminohydrolase (EC 3.5.4.1), encoded by L890_RS11500 or WP_001299008.1.
- phosphate + Thymidine <=> 2-Deoxy-D-ribose 1-phosphate + Thymine in the cytosol. Thymidine Phosphorylase (EC 2.4.2.2, 2.4.2.4), encoded by WP_000477825.1 or L890_RS14925.
- H2O + UMP => phosphate + Uridine in the cytosol. 5-Nucleotidase (UMP) (EC 3.1.3.5), encoded by WP_024201086.1 or L890_RS02560 or L890_RS12665 or L890_RS12675 or L890_RS12660.
- dCMP + H2O => Deoxycytidine + phosphate in the cytosol. 5-Nucleotidase (dCMP) (EC 3.1.3.5, 3.1.3.89), encoded by L890_RS12660 or L890_RS12675 or L890_RS12665 or L890_RS02560 or WP_024201086.1.
- Deoxycytidine + H2O + H+ => Deoxyuridine + Ammonium in the cytosol. Deoxycytidine Deaminase (EC 3.5.4.5), encoded by (L890_RS21370 or WP_000553553.1) or L890_RS23395.
- CMP + H2O => Cytidine + phosphate in the cytosol. 5-Nucleotidase (CMP) (EC 3.1.3.5, 3.1.3.91), encoded by L890_RS12660 or L890_RS12675 or L890_RS12665 or WP_024201086.1 or L890_RS02560.
- Cytidine + H2O + H+ => Ammonium + Uridine in the cytosol. Cytidine Deaminase (EC 3.5.4.5), encoded by (WP_000553553.1 or L890_RS21370) or L890_RS23395.
- dTMP + H2O => phosphate + Thymidine in the cytosol. 5-Nucleotidase (dTMP) (EC 3.1.3.35, 3.1.3.5, 3.1.3.89), encoded by L890_RS12665 or L890_RS12675 or WP_024201086.1 or L890_RS02560 or L890_RS12660.